Cardiolipin Biosynthesis CL(18:2(9Z,12Z)/18:0/20:3(11Z,14Z,17Z)/16:1(9Z)) (PW300708)

Organism: Mus musculus
Category: Metabolic
Propagated by homology from PW219000

Summary
Cardiolipin (CL) is an important component of the inner mitochondrial membrane where it constitutes about 20% of the total lipid composition. It is essential for the optimal function of numerous enzymes that are involved in mitochondrial energy metabolism (Wikipedia). Cardiolipin biosynthesis occurs mainly in the mitochondria, but there also exists an alternative synthesis route for CDP-diacylglycerol that takes place in the endoplasmic reticulum. This second route may supplement this pathway. All membrane-localized enzymes are coloured dark green in the image. First, dihydroxyacetone phosphate (or glycerone phosphate) from glycolysis is used by the cytosolic enzyme glycerol-3-phosphate dehydrogenase [NAD(+)] to synthesize sn-glycerol 3-phosphate. Second, the mitochondrial outer membrane enzyme glycerol-3-phosphate acyltransferase esterifies an acyl-group to the sn-1 position of sn-glycerol 3-phosphate to form 1-acyl-sn-glycerol 3-phosphate (lysophosphatidic acid or LPA). Third, the enzyme 1-acyl-sn-glycerol-3-phosphate acyltransferase converts LPA into phosphatidic acid (PA or 1,2-diacyl-sn-glycerol 3-phosphate) by esterifying an acyl-group to the sn-2 position of the glycerol backbone. PA is then transferred to the inner mitochondrial membrane to continue cardiolipin synthesis. Fourth, magnesium-dependent phosphatidate cytidylyltransferase catalyzes the conversion of PA into CDP-diacylglycerol. Fifth, CDP-diacylglycerol--glycerol-3-phosphate 3-phosphatidyltransferase synthesizes phosphatidylglycerophosphate (PGP). Sixth, phosphatidylglycerophosphatase and protein-tyrosine phosphatase dephosphorylates PGP to form phosphatidylglycerol (PG). Last, cardiolipin synthase catalyzes the synthesis of cardiolipin by transferring a phosphatidyl group from a second CDP-diacylglycerol to PG. It requires a divalent metal cation cofactor.

Proteins
Glycerol-3-phosphate dehydrogenase [NAD(+)], cytoplasmic (Gpd1, P13707); Glycerol-3-phosphate dehydrogenase [NAD(+)], cytoplasmic (Gpd1, Q5DTS5); 1-Acyl-sn-glycerol-3-phosphate acyltransferase epsilon (Agpat5, Q9D1E8); 1-acyl-sn-glycerol-3-phosphate acyltransferase epsilon (Agpat5, Q8CGN6); Phosphatidate cytidylyltransferase 2 (Cds2, Q99L43); Phosphatidate cytidylyltransferase 2 (Cds2, Q6NSU1); CDP-diacylglycerol--glycerol-3-phosphate 3-phosphatidyltransferase, mitochondrial (Pgs1, Q8BHF7); CDP-diacylglycerol--glycerol-3-phosphate 3-phosphatidyltransferase, mitochondrial (Pgs1, Q8R4R7); Phosphatidylglycerophosphatase and protein-tyrosine phosphatase 1 (Ptpmt1, Q66GT5); Phosphatidylglycerophosphatase and protein-tyrosine phosphatase 1 (Ptpmt1, Q9D622); Glycerol-3-phosphate acyltransferase; Cardiolipin synthase

Genes in the diagram
Gpam, Crls1

Metabolites
CDP-DG(18:2(9Z,12Z)/18:0); Coenzyme A; Cytidine monophosphate; Cytidine triphosphate; Dihydroxyacetone phosphate; Glycerol 3-phosphate; Hydrogen Ion; Linoleoyl-CoA; LysoPA(18:2(9Z,12Z)/0:0); NAD; NADH; PA(18:2(9Z,12Z)/18:0); PG(16:0/16:0); PGP(18:2(9Z,12Z)/18:0); Phosphate; Pyrophosphate; Stearoyl-CoA; Water

Reactions among these elements
1. Dihydroxyacetone phosphate + NADH => Glycerol 3-phosphate + NAD; catalysed by Glycerol-3-phosphate dehydrogenase [NAD(+)], cytoplasmic (Gpd1)
2. Linoleoyl-CoA + Glycerol 3-phosphate => Coenzyme A + LysoPA(18:2(9Z,12Z)/0:0); catalysed by Glycerol-3-phosphate acyltransferase (Gpam), glycerol-3-phosphate acyltransferase
3. LysoPA(18:2(9Z,12Z)/0:0) + Stearoyl-CoA => PA(18:2(9Z,12Z)/18:0) + Coenzyme A; catalysed by 1-Acyl-sn-glycerol-3-phosphate acyltransferase epsilon (Agpat5)
4. Cytidine triphosphate + PA(18:2(9Z,12Z)/18:0) => Pyrophosphate + CDP-DG(18:2(9Z,12Z)/18:0); catalysed by Phosphatidate cytidylyltransferase 2 (Cds2)
5. CDP-DG(18:2(9Z,12Z)/18:0) + Glycerol 3-phosphate => PGP(18:2(9Z,12Z)/18:0) + Cytidine monophosphate; catalysed by CDP-diacylglycerol--glycerol-3-phosphate 3-phosphatidyltransferase, mitochondrial (Pgs1)